# Cardiolipin Biosynthesis CL(14:0/i-14:0/18:0/i-21:0) (SMP0277413)

Organism: Mus musculus
Category: Metabolite Pathway / Metabolic

## Description
Cardiolipin (CL) is an important component of the inner mitochondrial membrane where it constitutes about 20% of the total lipid composition. It is essential for the optimal function of numerous enzymes that are involved in mitochondrial energy metabolism (Wikipedia). Cardiolipin biosynthesis occurs mainly in the mitochondria, but there also exists an alternative synthesis route for CDP-diacylglycerol that takes place in the endoplasmic reticulum. This second route may supplement this pathway. All membrane-localized enzymes are coloured dark green in the image. First, dihydroxyacetone phosphate (or glycerone phosphate) from glycolysis is used by the cytosolic enzyme glycerol-3-phosphate dehydrogenase [NAD(+)] to synthesize sn-glycerol 3-phosphate. Second, the mitochondrial outer membrane enzyme glycerol-3-phosphate acyltransferase esterifies an acyl-group to the sn-1 position of sn-glycerol 3-phosphate to form 1-acyl-sn-glycerol 3-phosphate (lysophosphatidic acid or LPA). Third, the enzyme 1-acyl-sn-glycerol-3-phosphate acyltransferase converts LPA into phosphatidic acid (PA or 1,2-diacyl-sn-glycerol 3-phosphate) by esterifying an acyl-group to the sn-2 position of the glycerol backbone. PA is then transferred to the inner mitochondrial membrane to continue cardiolipin synthesis. Fourth, magnesium-dependent phosphatidate cytidylyltransferase catalyzes the conversion of PA into CDP-diacylglycerol. Fifth, CDP-diacylglycerol--glycerol-3-phosphate 3-phosphatidyltransferase synthesizes phosphatidylglycerophosphate (PGP). Sixth, phosphatidylglycerophosphatase and protein-tyrosine phosphatase dephosphorylates PGP to form phosphatidylglycerol (PG). Last, cardiolipin synthase catalyzes the synthesis of cardiolipin by transferring a phosphatidyl group from a second CDP-diacylglycerol to PG. It requires a divalent metal cation cofactor.

## References
PMID 3027100, PMID 3755721, PMID 3015943, PMID 1721057, PMID 16682971, PMID 16141072